Cardiolipin Biosynthesis CL(18:2(9Z,12Z)/14:0/14:0/18:0) (PW299855)

Organism: Mus musculus
Category: Metabolic
Propagated by homology from PW218322

Description
Cardiolipin (CL) is an important component of the inner mitochondrial membrane where it constitutes about 20% of the total lipid composition. It is essential for the optimal function of numerous enzymes that are involved in mitochondrial energy metabolism (Wikipedia). Cardiolipin biosynthesis occurs mainly in the mitochondria, but there also exists an alternative synthesis route for CDP-diacylglycerol that takes place in the endoplasmic reticulum. This second route may supplement this pathway. All membrane-localized enzymes are coloured dark green in the image. First, dihydroxyacetone phosphate (or glycerone phosphate) from glycolysis is used by the cytosolic enzyme glycerol-3-phosphate dehydrogenase [NAD(+)] to synthesize sn-glycerol 3-phosphate. Second, the mitochondrial outer membrane enzyme glycerol-3-phosphate acyltransferase esterifies an acyl-group to the sn-1 position of sn-glycerol 3-phosphate to form 1-acyl-sn-glycerol 3-phosphate (lysophosphatidic acid or LPA). Third, the enzyme 1-acyl-sn-glycerol-3-phosphate acyltransferase converts LPA into phosphatidic acid (PA or 1,2-diacyl-sn-glycerol 3-phosphate) by esterifying an acyl-group to the sn-2 position of the glycerol backbone. PA is then transferred to the inner mitochondrial membrane to continue cardiolipin synthesis. Fourth, magnesium-dependent phosphatidate cytidylyltransferase catalyzes the conversion of PA into CDP-diacylglycerol. Fifth, CDP-diacylglycerol--glycerol-3-phosphate 3-phosphatidyltransferase synthesizes phosphatidylglycerophosphate (PGP). Sixth, phosphatidylglycerophosphatase and protein-tyrosine phosphatase dephosphorylates PGP to form phosphatidylglycerol (PG). Last, cardiolipin synthase catalyzes the synthesis of cardiolipin by transferring a phosphatidyl group from a second CDP-diacylglycerol to PG. It requires a divalent metal cation cofactor.

Reactions among these elements
1. Dihydroxyacetone phosphate + NADH => Glycerol 3-phosphate + NAD; enzyme: Glycerol-3-phosphate dehydrogenase [NAD(+)], cytoplasmic (Gpd1)
2. Linoleoyl-CoA + Glycerol 3-phosphate => Coenzyme A + LysoPA(18:2(9Z,12Z)/0:0); enzyme: Glycerol-3-phosphate acyltransferase (Gpam), glycerol-3-phosphate acyltransferase

Proteins
Glycerol-3-phosphate dehydrogenase [NAD(+)], cytoplasmic (Gpd1, P13707); Glycerol-3-phosphate dehydrogenase [NAD(+)], cytoplasmic (Gpd1, Q5DTS5); 1-Acyl-sn-glycerol-3-phosphate acyltransferase epsilon (Agpat5, Q9D1E8); 1-acyl-sn-glycerol-3-phosphate acyltransferase epsilon (Agpat5, Q8CGN6); Phosphatidate cytidylyltransferase 2 (Cds2, Q99L43); Phosphatidate cytidylyltransferase 2 (Cds2, Q6NSU1); CDP-diacylglycerol--glycerol-3-phosphate 3-phosphatidyltransferase, mitochondrial (Pgs1, Q8BHF7); CDP-diacylglycerol--glycerol-3-phosphate 3-phosphatidyltransferase, mitochondrial (Pgs1, Q8R4R7); Phosphatidylglycerophosphatase and protein-tyrosine phosphatase 1 (Ptpmt1, Q66GT5); Phosphatidylglycerophosphatase and protein-tyrosine phosphatase 1 (Ptpmt1, Q9D622); Glycerol-3-phosphate acyltransferase; Cardiolipin synthase

Genes in the diagram
Gpam, Crls1

Metabolites
CDP-DG(14:0/18:0); Coenzyme A; Cytidine monophosphate; Cytidine triphosphate; Dihydroxyacetone phosphate; Glycerol 3-phosphate; Hydrogen Ion; Linoleoyl-CoA; LysoPA(18:2(9Z,12Z)/0:0); NAD; NADH; PA(18:2(9Z,12Z)/14:0); PG(16:0/16:0); Phosphate; Pyrophosphate; Tetradecanoyl-CoA ; Water